A KEGG organism pathway
Organism: Corynebacterium sp. sy039 (Prokaryotes > Bacteria > Actinomycetota > Corynebacterium)
The steps and any description are KEGG's general ones. This genome's genes are matched to them by orthology.

Reaction sequence 1
(1) L-Glutamate => N-Acetyl-L-glutamate. Acetyl-CoA + L-Glutamate <=> CoA + N-Acetyl-L-glutamate (R00259, EC 2.3.1.1). Catalysed by glutamate N-acetyltransferase / amino-acid N-acetyltransferase: argJ (FQV43_04685); N-acetylglutamate synthase: FQV43_00895.
(2) N-Acetyl-L-glutamate => N-Acetyl-L-glutamate 5-phosphate. ATP + N-Acetyl-L-glutamate <=> ADP + N-Acetyl-L-glutamate 5-phosphate (R02649, EC 2.7.2.8). Catalysed by acetylglutamate kinase: argB (FQV43_04690).
(3) N-Acetyl-L-glutamate 5-phosphate => N-Acetyl-L-glutamate 5-semialdehyde. N-Acetyl-L-glutamate 5-semialdehyde + Orthophosphate + NADP+ <=> N-Acetyl-L-glutamate 5-phosphate + NADPH + H+ (R03443, EC 1.2.1.38). Catalysed by N-acetyl-gamma-glutamyl-phosphate reductase: FQV43_04680.
(4) N-Acetyl-L-glutamate 5-semialdehyde => N-Acetylornithine. N-Acetylornithine + 2-Oxoglutarate <=> N-Acetyl-L-glutamate 5-semialdehyde + L-Glutamate (R02283, EC 2.6.1.11). Catalysed by acetylornithine/N-succinyldiaminopimelate aminotransferase: FQV43_04695.
(5) N-Acetylornithine <=> L-Ornithine. N-Acetylornithine + L-Glutamate <=> L-Ornithine + N-Acetyl-L-glutamate (R02282, EC 2.3.1.35). Catalysed by glutamate N-acetyltransferase / amino-acid N-acetyltransferase: argJ.

Reaction sequence 2
(1) Carbamoyl phosphate + L-Ornithine => L-Citrulline. Carbamoyl phosphate + L-Ornithine <=> Orthophosphate + L-Citrulline (R01398, EC 2.1.3.3). Catalysed by ornithine carbamoyltransferase: argF (FQV43_04700).
(2) L-Citrulline + L-Aspartate => N-(L-Arginino)succinate. ATP + L-Citrulline + L-Aspartate <=> AMP + Diphosphate + N-(L-Arginino)succinate (R01954, EC 6.3.4.5). Catalysed by argininosuccinate synthase: FQV43_04710.
(3) N-(L-Arginino)succinate => L-Arginine + Fumarate. N-(L-Arginino)succinate <=> Fumarate + L-Arginine (R01086, EC 4.3.2.1). Catalysed by argininosuccinate lyase: argH (FQV43_04715).

Reaction sequence 3 (genes listed for only part of it)
(1) Ammonia => L-Glutamine. ATP + L-Glutamate + Ammonia <=> ADP + Orthophosphate + L-Glutamine (R00253, EC 6.3.1.2). Catalysed by glutamine synthetase: FQV43_06635, glnA (FQV43_07190), glnA (FQV43_07240).
(2) L-Glutamine => Carbamoyl phosphate. 2 ATP + L-Glutamine + HCO3- + H2O <=> 2 ADP + Orthophosphate + L-Glutamate + Carbamoyl phosphate (R00575, EC 6.3.5.5). Catalysed by carbamoyl-phosphate synthase large subunit: carB (FQV43_05490); carbamoyl-phosphate synthase small subunit: carA (FQV43_05495).
(3) Carbamoyl phosphate => L-Citrulline. Reaction R01398 (argF), as in step 1 of reaction sequence 2.
(4) L-Citrulline => N-(L-Arginino)succinate. Reaction R01954 (FQV43_04710), as in step 2 of reaction sequence 2.
(5) N-(L-Arginino)succinate => L-Arginine. Reaction R01086 (argH), as in step 3 of reaction sequence 2.
(6) L-Arginine => CO2 + Ammonia. Reaction R13308. No gene is listed for this step.

Further reactions
  L-Glutamine => Ammonia. L-Glutamine + H2O <=> L-Glutamate + Ammonia (R00256, EC 3.5.1.2, 6.3.5.5). Catalysed by carbamoyl-phosphate synthase large subunit: carB; carbamoyl-phosphate synthase small subunit: carA; phosphoribosylformylglycinamidine synthase subunit PurQ / glutaminase: purQ (FQV43_01665).
  2-Oxoglutarate => L-Glutamate. L-Alanine + 2-Oxoglutarate <=> Pyruvate + L-Glutamate (R00258, EC 2.6.1.2). Catalysed by alanine-synthesizing transaminase: FQV43_00685.

Name of this pathway: Arginine biosynthesis - Corynebacterium sp. sy039
KEGG pathway cory00220
Class: Metabolism > Amino acid metabolism

Modules complete in this genome
  Ornithine biosynthesis, glutamate => ornithine (M00028)
  Arginine biosynthesis, ornithine => arginine (M00844)
